One subsystem of E_coli_UTI89 (behzadk/ParaGEM), a genome-scale metabolic model of an organism or community that the file does not name: 8 reactions and 9 genes.
The model file names no subsystems; reactions are grouped by the subsystem or pathway that their identifiers have in BiGG, VMH, KEGG or MetaCyc, so a group may be only a fragment of its pathway.

- FADH2 + O2 + 4-Hydroxyphenylacetate -> FAD + H2O + 3-4-Dihydroxyphenylacetate in the cytosol. 4 hydroxyphenylacetate 3 monooxygenase FADH2 (EC 1.14.14.9), encoded by ABE07845_1.
- O2 + 3-4-Dihydroxyphenylacetate -> H+ + 2-Hydroxy-5-carboxymethylmuconate-Semialdehyde in the cytosol. 3 4 dihydroxyphenylacetate 2 3 dioxygenase (EC 1.13.11.15), encoded by ABE07839_1.
- H2O + NAD+ + 2-Hydroxy-5-carboxymethylmuconate-Semialdehyde -> 2 H+ + NADH + 5-Carboxymethyl-2-hydroxymuconate in the cytosol. 4 carboxy 2 hydroxymuconate 6 semialdehyde dehydrogenase (EC 1.2.1.60), encoded by ABE07837_1.
- 5-Carboxymethyl-2-hydroxymuconate -> 5-Carboxy-2-oxohept-3-enedioate in the cytosol. 5 carboxymethyl 2 hydroxymuconate delta isomerase (EC 5.3.3.10), encoded by ABE07840_1.
- H+ + 5-Carboxy-2-oxohept-3-enedioate -> CO2 + 2-Hydroxyhepta-2-4-dienedioate in the cytosol. 5 carboxy 2 oxohept 3 enedioate decarboxylation, encoded by ABE06848_1 or ABE07836_1.
- H2O + 2-Hydroxyhepta-2-4-dienedioate -> 4-Hydroxy-2-ketopimelate in the cytosol. 2hh24dd hydratase, encoded by ABE07841_1.
- 4-Hydroxy-2-ketopimelate -> Pyruvate + Succinic semialdehyde in the cytosol. 4h2kpi Lyase (EC 4.1.2.52), encoded by ABE07842_1.
- H+ + NADH + O2 + 4-Hydroxyphenylacetate -> H2O + NAD+ + 3-4-Dihydroxyphenylacetate in the cytosol. 4 hydroxyphenylacetate 3 monooxygenase nadh (EC 1.14.14.9), encoded by ABE07845_1 or ABE07846_1.

Genes: ABE07841_1, ABE07842_1, ABE07845_1, ABE07837_1, ABE07840_1, ABE07839_1, ABE07846_1, ABE06848_1, ABE07836_1

Subsystem: 4 hydroxyphenylacetate catabolism